Pathway: Nucleotide metabolism - Mycobacterium lepraemurium
KEGG pathway mlp01232
Organism: Mycobacterium lepraemurium (Prokaryotes > Bacteria > Actinomycetota > Mycobacterium)
Projected from a reference pathway through KEGG orthologs, so not all of it need apply to this organism.
Class: Pathway map

Deoxyribonucleotide biosynthesis, ADP/GDP/CDP/UDP => dATP/dGTP/dCTP/dUTP (module M00053, complete in this genome):
(1) ADP => dADP. dADP + Thioredoxin disulfide + H2O <=> Thioredoxin + ADP (R02017, EC 1.17.4.1). Catalysed by ribonucleoside-diphosphate reductase alpha chain: MLM_3140; ribonucleoside-diphosphate reductase beta chain: MLM_3135.
(2) dADP <=> dATP. ATP + dADP <=> ADP + dATP (R01137, EC 2.7.4.6). Catalysed by nucleoside-diphosphate kinase: MLM_2787.
(3) New starting compound: GDP => dGDP. dGDP + Thioredoxin disulfide + H2O <=> GDP + Thioredoxin (R02019, EC 1.17.4.1). Catalysed by ribonucleoside-diphosphate reductase alpha chain: MLM_3140; ribonucleoside-diphosphate reductase beta chain: MLM_3135.
(4) dGDP <=> dGTP. ATP + dGDP <=> ADP + dGTP (R01857, EC 2.7.4.6). Catalysed by nucleoside-diphosphate kinase: MLM_2787.
(5) New starting compound: CDP => dCDP. dCDP + Thioredoxin disulfide + H2O <=> Thioredoxin + CDP (R02024, EC 1.17.4.1). Catalysed by ribonucleoside-diphosphate reductase alpha chain: MLM_3140; ribonucleoside-diphosphate reductase beta chain: MLM_3135.
(6) dCDP <=> dCTP. ATP + dCDP <=> ADP + dCTP (R02326, EC 2.7.4.6). Catalysed by nucleoside-diphosphate kinase: MLM_2787.
(7) New starting compound: UDP <=> dUDP. dUDP + Thioredoxin disulfide + H2O <=> Thioredoxin + UDP (R02018, EC 1.17.4.1). Catalysed by ribonucleoside-diphosphate reductase alpha chain: MLM_3140; ribonucleoside-diphosphate reductase beta chain: MLM_3135.
(8) dUDP <=> dUTP. ATP + dUDP <=> ADP + dUTP (R02331, EC 2.7.4.6). Catalysed by nucleoside-diphosphate kinase: MLM_2787.

Pyrimidine deoxyribonucleotide biosynthesis, UDP => dTTP (module M00938, complete in this genome):
(1) UDP <=> dUDP. Reaction R02018 (MLM_3140, MLM_3135), as in step 7 of module M00053.
(2) dUDP <=> dUTP. Reaction R02331 (MLM_2787), as in step 8 of module M00053.
(3) dUTP => dUMP. dUTP + H2O <=> dUMP + Diphosphate (R02100, EC 3.6.1.23). Catalysed by dUTP diphosphatase: MLM_1529.
(4) dUMP => dTMP. dUMP + 5,10-Methylenetetrahydrofolate <=> Dihydrofolate + dTMP (R02101, EC 2.1.1.45). Catalysed by thymidylate synthase: MLM_1452. Alternatively: 5,10-Methylenetetrahydrofolate + dUMP + NADPH + H+ <=> Tetrahydrofolate + dTMP + NADP+ (R06613, EC 2.1.1.148). Catalysed by thymidylate synthase (FAD): MLM_1471.
(5) dTMP => dTDP. ATP + dTMP <=> ADP + dTDP (R02094, EC 2.7.4.9). Catalysed by dTMP kinase: MLM_3370.
(6) dTDP <=> dTTP. ATP + dTDP <=> ADP + dTTP (R02093, EC 2.7.4.6). Catalysed by nucleoside-diphosphate kinase: MLM_2787.

Guanine ribonucleotide biosynthesis, IMP => GDP,GTP (module M00050, complete in this genome):
(1) IMP => Xanthosine 5'-phosphate. IMP + NAD+ + H2O <=> Xanthosine 5'-phosphate + NADH + H+ (R01130, EC 1.1.1.205). Catalysed by IMP dehydrogenase: MLM_3515, MLM_3516.
(2) Xanthosine 5'-phosphate => GMP. ATP + Xanthosine 5'-phosphate + Ammonia <=> AMP + Diphosphate + GMP (R01230, EC 6.3.5.2). Catalysed by GMP synthase (glutamine-hydrolysing): MLM_3509. Alternatively: ATP + Xanthosine 5'-phosphate + L-Glutamine + H2O <=> AMP + Diphosphate + GMP + L-Glutamate (R01231, EC 6.3.5.2). Catalysed by GMP synthase (glutamine-hydrolysing): MLM_3509.
(3) GMP <=> GDP. ATP + GMP <=> ADP + GDP (R00332, EC 2.7.4.8). Catalysed by guanylate kinase: MLM_1704.
(4) GDP <=> GTP. ATP + GDP <=> ADP + GTP (R00330, EC 2.7.4.6). Catalysed by nucleoside-diphosphate kinase: MLM_2787.

Pyrimidine ribonucleotide biosynthesis, UMP => UDP/UTP,CDP/CTP (module M00052, complete in this genome):
(1) UMP <=> UDP. ATP + UMP <=> ADP + UDP (R00158, EC 2.7.4.22). Catalysed by uridylate kinase: MLM_2961.
(2) UDP <=> UTP. ATP + UDP <=> ADP + UTP (R00156, EC 2.7.4.6). Catalysed by nucleoside-diphosphate kinase: MLM_2787.
(3) UTP => CTP. ATP + UTP + Ammonia <=> ADP + Orthophosphate + CTP (R00571, EC 6.3.4.2). Catalysed by CTP synthase: MLM_2445. Alternatively: ATP + UTP + L-Glutamine + H2O <=> ADP + Orthophosphate + CTP + L-Glutamate (R00573, EC 6.3.4.2). Catalysed by CTP synthase: MLM_2445.
(4) CTP <=> CDP. ATP + CDP <=> ADP + CTP (R00570, EC 2.7.4.6). Catalysed by nucleoside-diphosphate kinase: MLM_2787.

Adenine ribonucleotide biosynthesis, IMP => ADP,ATP (module M00049, complete in this genome):
(1) IMP => N6-(1,2-Dicarboxyethyl)-AMP. GTP + IMP + L-Aspartate <=> GDP + Orthophosphate + N6-(1,2-Dicarboxyethyl)-AMP (R01135, EC 6.3.4.4). Catalysed by adenylosuccinate synthase: MLM_3941.
(2) N6-(1,2-Dicarboxyethyl)-AMP => AMP. N6-(1,2-Dicarboxyethyl)-AMP <=> Fumarate + AMP (R01083, EC 4.3.2.2). Catalysed by adenylosuccinate lyase: MLM_0844.
(3) AMP <=> ADP. ATP + AMP <=> 2 ADP (R00127, EC 2.7.4.3). Catalysed by adenylate kinase: MLM_3587.
(4) ADP <=> ATP. ATP + NDP <=> ADP + Nucleoside triphosphate (R00331, EC 2.7.4.6). Catalysed by nucleoside-diphosphate kinase: MLM_2787.

Further reactions:
- Adenosine => Inosine. Adenosine + H2O <=> Inosine + Ammonia (R01560, EC 3.5.4.4). Catalysed by adenosine deaminase: MLM_3452; purine-nucleoside/S-methyl-5'-thioadenosine phosphorylase / adenosine deaminase: MLM_2028.
- Inosine <=> Hypoxanthine. Inosine + Orthophosphate <=> Hypoxanthine + alpha-D-Ribose 1-phosphate (R01863, EC 2.4.2.1). Catalysed by purine-nucleoside phosphorylase: MLM_3441; purine-nucleoside/S-methyl-5'-thioadenosine phosphorylase / adenosine deaminase: MLM_2028.
- Guanosine <=> Guanine. Guanosine + Orthophosphate <=> Guanine + alpha-D-Ribose 1-phosphate (R02147, EC 2.4.2.1). Catalysed by purine-nucleoside phosphorylase: MLM_3441; purine-nucleoside/S-methyl-5'-thioadenosine phosphorylase / adenosine deaminase: MLM_2028.
- Adenine <=> AMP. AMP + Diphosphate <=> Adenine + 5-Phospho-alpha-D-ribose 1-diphosphate (R00190, EC 2.4.2.7). Catalysed by adenine phosphoribosyltransferase: MLM_1632.
- Hypoxanthine => IMP. IMP + Diphosphate <=> Hypoxanthine + 5-Phospho-alpha-D-ribose 1-diphosphate (R01132, EC 2.4.2.8). Catalysed by hypoxanthine phosphoribosyltransferase: MLM_0676.
- GMP => IMP. IMP + Ammonia + NADP+ <=> GMP + NADPH + H+ (R01134, EC 1.7.1.7). Catalysed by GMP reductase: MLM_2310.
- dGTP => Deoxyguanosine. dGTP + H2O <=> Deoxyguanosine + Triphosphate (R01856, EC 3.1.5.1). Catalysed by dGTPase: MLM_2651.
- Deoxyguanosine <=> Guanine. Deoxyguanosine + Orthophosphate <=> Guanine + 2-Deoxy-D-ribose 1-phosphate (R01969, EC 2.4.2.1). Catalysed by purine-nucleoside phosphorylase: MLM_3441.
- Guanine => GMP. GMP + Diphosphate <=> Guanine + 5-Phospho-alpha-D-ribose 1-diphosphate (R01229, EC 2.4.2.8). Catalysed by hypoxanthine phosphoribosyltransferase: MLM_0676.
- dGMP <=> dGDP. ATP + dGMP <=> ADP + dGDP (R02090, EC 2.7.4.8). Catalysed by guanylate kinase: MLM_1704.
- Uracil => UMP. UMP + Diphosphate <=> Uracil + 5-Phospho-alpha-D-ribose 1-diphosphate (R00966, EC 2.4.2.9). Catalysed by uracil phosphoribosyltransferase: MLM_3442A; pyrimidine operon attenuation protein / uracil phosphoribosyltransferase: MLM_1695.
- CMP <=> CDP. ATP + CMP <=> ADP + CDP (R00512, EC 2.7.4.25). Catalysed by CMP/dCMP kinase: MLM_2437.
- Cytidine => Uridine. Cytidine + H2O <=> Uridine + Ammonia (R01878, EC 3.5.4.5). Catalysed by cytidine deaminase: MLM_3454.
- dUMP => dUDP. ATP + dUMP <=> ADP + dUDP (R02098, EC 2.7.4.9). Catalysed by dTMP kinase: MLM_3370.
- dCMP <=> dCDP. ATP + dCMP <=> ADP + dCDP (R01665, EC 2.7.4.25). Catalysed by CMP/dCMP kinase: MLM_2437.
- Deoxycytidine => Deoxyuridine. Deoxycytidine + H2O <=> Deoxyuridine + Ammonia (R02485, EC 3.5.4.5). Catalysed by cytidine deaminase: MLM_3454.
- dCTP => dUTP. dCTP + H2O <=> dUTP + Ammonia (R02325, EC 3.5.4.13). Catalysed by dCTP deaminase: MLM_0542.
- Thymidine <=> Thymine. Thymidine + Orthophosphate <=> Thymine + 2-Deoxy-D-ribose 1-phosphate (R01570, EC 2.4.2.4). Catalysed by thymidine phosphorylase: MLM_3453.
- dTTP => dTMP. dTTP + H2O <=> dTMP + Diphosphate (R11323, EC 3.6.1.9). Catalysed by nucleoside triphosphate diphosphatase: MLM_1109.
- Adenosine <=> AMP. ATP + Adenosine <=> ADP + AMP (R00185, EC 2.7.1.20). Catalysed by adenosine kinase: MLM_1978.
- Adenosine <=> Adenine. Adenosine + Orthophosphate <=> Adenine + alpha-D-Ribose 1-phosphate (R01561, EC 2.4.2.1). Catalysed by purine-nucleoside phosphorylase: MLM_3441; purine-nucleoside/S-methyl-5'-thioadenosine phosphorylase / adenosine deaminase: MLM_2028.
- Xanthine => Xanthosine 5'-phosphate. Xanthosine 5'-phosphate + Diphosphate <=> Xanthine + 5-Phospho-alpha-D-ribose 1-diphosphate (R02142, EC 2.4.2.8). Catalysed by hypoxanthine phosphoribosyltransferase: MLM_0676.
- Xanthosine <=> Xanthine. Xanthosine + Orthophosphate <=> Xanthine + alpha-D-Ribose 1-phosphate (R02297, EC 2.4.2.1). Catalysed by purine-nucleoside phosphorylase: MLM_3441.
- ATP => AMP. ATP + H2O <=> AMP + Diphosphate (R00087, EC 3.6.1.9). Catalysed by nucleoside triphosphate diphosphatase: MLM_1109.
- GTP => GMP. GTP + H2O <=> GMP + Diphosphate (R00426, EC 3.6.1.9). Catalysed by nucleoside triphosphate diphosphatase: MLM_1109.
- UTP => UMP. UTP + H2O <=> UMP + Diphosphate (R00662, EC 3.6.1.9). Catalysed by nucleoside triphosphate diphosphatase: MLM_1109.
- CTP => CMP. CTP + H2O <=> CMP + Diphosphate (R00515, EC 3.6.1.9). Catalysed by nucleoside triphosphate diphosphatase: MLM_1109.
- XTP => Xanthosine 5'-phosphate. XTP + H2O <=> Xanthosine 5'-phosphate + Diphosphate (R02720, EC 3.6.1.66). Catalysed by XTP/dITP diphosphohydrolase: MLM_2895.
- dIDP <=> dITP. ATP + dIDP <=> ADP + dITP (R03530, EC 2.7.4.6). Catalysed by nucleoside-diphosphate kinase: MLM_2787.
- dITP => 2'-Deoxyinosine 5'-phosphate. dITP + H2O <=> 2'-Deoxyinosine 5'-phosphate + Diphosphate (R03531, EC 3.6.1.66). Catalysed by XTP/dITP diphosphohydrolase: MLM_2895.
- Deoxyinosine <=> Hypoxanthine. Deoxyinosine + Orthophosphate <=> Hypoxanthine + 2-Deoxy-D-ribose 1-phosphate (R02748, EC 2.4.2.1). Catalysed by purine-nucleoside phosphorylase: MLM_3441.
- IDP <=> ITP. ATP + IDP <=> ADP + ITP (R00722, EC 2.7.4.6). Catalysed by nucleoside-diphosphate kinase: MLM_2787.
- dAMP <=> dADP. ATP + dAMP <=> ADP + dADP (R01547, EC 2.7.4.3). Catalysed by adenylate kinase: MLM_3587.
- Deoxyadenosine => Deoxyinosine. Deoxyadenosine + H2O <=> Deoxyinosine + Ammonia (R02556, EC 3.5.4.4). Catalysed by adenosine deaminase: MLM_3452.
- Deoxyadenosine <=> Adenine. Deoxyadenosine + Orthophosphate <=> Adenine + 2-Deoxy-D-ribose 1-phosphate (R02557, EC 2.4.2.1). Catalysed by purine-nucleoside phosphorylase: MLM_3441.

Modules complete in this genome:
- Adenine ribonucleotide biosynthesis, IMP => ADP,ATP (M00049)
- Guanine ribonucleotide biosynthesis, IMP => GDP,GTP (M00050)
- Pyrimidine ribonucleotide biosynthesis, UMP => UDP/UTP,CDP/CTP (M00052)
- Deoxyribonucleotide biosynthesis, ADP/GDP/CDP/UDP => dATP/dGTP/dCTP/dUTP (M00053)
- Pyrimidine deoxyribonucleotide biosynthesis, UDP => dTTP (M00938)
